Aminoacyl-tRNA biosynthesis - Paenibacillus sp. Cedars
KEGG pathway pacu00970
Organism: Paenibacillus sp. Cedars (Prokaryotes > Bacteria > Bacilli > Paenibacillus)
Projected from a reference pathway through KEGG orthologs, so not all of it need apply to this organism.
Only part of this genome's gene assignments is listed here.
Class: Genetic Information Processing > Translation

[Reactions]
* L-Asparaginyl-tRNA(Asn) => L-Aspartyl-tRNA(Asn). L-Asparaginyl-tRNA(Asn) + L-Glutamate + Orthophosphate + ADP <=> L-Aspartyl-tRNA(Asn) + L-Glutamine + ATP + H2O (R04212, EC 6.3.5.6). Catalysed by aspartyl-tRNA(Asn)/glutamyl-tRNA(Gln) amidotransferase subunit C: B9D94_03620.
* L-Glutamate => L-Glutamyl-tRNA(Gln). ATP + L-Glutamate + tRNA(Gln) <=> AMP + Diphosphate + L-Glutamyl-tRNA(Gln) (R03651, EC 6.1.1.24). Catalysed by nondiscriminating glutamyl-tRNA synthetase: B9D94_02220.
* Glutaminyl-tRNA => L-Glutamyl-tRNA(Gln). Glutaminyl-tRNA + L-Glutamate + Orthophosphate + ADP <=> L-Glutamyl-tRNA(Gln) + L-Glutamine + ATP + H2O (R03905, EC 6.3.5.7). Catalysed by aspartyl-tRNA(Asn)/glutamyl-tRNA(Gln) amidotransferase subunit C: B9D94_03620.
* L-Glutamate => L-Glutamyl-tRNA(Glu). tRNA(Glu) + L-Glutamate + ATP <=> L-Glutamyl-tRNA(Glu) + Diphosphate + AMP (R05578, EC 6.1.1.24). Catalysed by nondiscriminating glutamyl-tRNA synthetase: B9D94_02220.
